A KEGG organism pathway
Organism: Haloarcula hispanica ATCC 33960 (Prokaryotes > Archaea > Methanobacteriota > Haloarcula)
The steps and any description are KEGG's general ones. This genome's genes are matched to them by orthology.

Reactions:
2,5-Dioxopentanoate => 2-Oxoglutarate. 2,5-Dioxopentanoate + NADP+ + H2O <=> 2-Oxoglutarate + NADPH + H+ (R00264, EC 1.2.1.26). Catalysed by 2,5-dioxopentanoate dehydrogenase: aldY3 (HAH_0292).
D-Glutamine => D-Glutamate. D-Glutamine + H2O <=> D-Glutamate + Ammonia (R01579, EC 3.5.1.2). Catalysed by phosphoribosylformylglycinamidine synthase subunit PurQ / glutaminase: purQ (HAH_0513).
D-Glutamate => N-Acetyl-D-glutamate. D-Glutamate + Acetyl-CoA <=> N-Acetyl-D-glutamate + CoA (R13096, EC 2.3.1.-). Catalysed by D-glutamate N-acetyltransferase: HAH_0679, HAH_0979.
N-Acetyl-D-glutamate <=> N-Acetyl-L-glutamate (R13097, EC 5.1.1.25). Catalysed by L-Ala-D/L-Glu epimerase / N-acetyl-D-glutamate racemase: ykfB1 (HAH_0680).
L-Proline <=> D-Proline (R01255, EC 5.1.1.4). Catalysed by proline racemase: HAH_2901.
meso-2,6-Diaminoheptanedioate => L-Lysine. meso-2,6-Diaminoheptanedioate <=> L-Lysine + CO2 (R00451, EC 4.1.1.20). Catalysed by diaminopimelate decarboxylase: lysA (HAH_0946).

Name of this pathway: D-Amino acid metabolism - Haloarcula hispanica ATCC 33960
KEGG pathway hhi00470
Class: Metabolism > Metabolism of other amino acids
